Cardiolipin Biosynthesis CL(8:0/15:0/i-21:0/23:0) (SMP0311093, PW316750)

Organism: Mus musculus
Category: Metabolite Pathway / Metabolic
Propagated by homology from PW233698

Description:
Cardiolipin (CL) is an important component of the inner mitochondrial membrane where it constitutes about 20% of the total lipid composition. It is essential for the optimal function of numerous enzymes that are involved in mitochondrial energy metabolism (Wikipedia). Cardiolipin biosynthesis occurs mainly in the mitochondria, but there also exists an alternative synthesis route for CDP-diacylglycerol that takes place in the endoplasmic reticulum. This second route may supplement this pathway. All membrane-localized enzymes are coloured dark green in the image. First, dihydroxyacetone phosphate (or glycerone phosphate) from glycolysis is used by the cytosolic enzyme glycerol-3-phosphate dehydrogenase [NAD(+)] to synthesize sn-glycerol 3-phosphate. Second, the mitochondrial outer membrane enzyme glycerol-3-phosphate acyltransferase esterifies an acyl-group to the sn-1 position of sn-glycerol 3-phosphate to form 1-acyl-sn-glycerol 3-phosphate (lysophosphatidic acid or LPA). Third, the enzyme 1-acyl-sn-glycerol-3-phosphate acyltransferase converts LPA into phosphatidic acid (PA or 1,2-diacyl-sn-glycerol 3-phosphate) by esterifying an acyl-group to the sn-2 position of the glycerol backbone. PA is then transferred to the inner mitochondrial membrane to continue cardiolipin synthesis. Fourth, magnesium-dependent phosphatidate cytidylyltransferase catalyzes the conversion of PA into CDP-diacylglycerol. Fifth, CDP-diacylglycerol--glycerol-3-phosphate 3-phosphatidyltransferase synthesizes phosphatidylglycerophosphate (PGP). Sixth, phosphatidylglycerophosphatase and protein-tyrosine phosphatase dephosphorylates PGP to form phosphatidylglycerol (PG). Last, cardiolipin synthase catalyzes the synthesis of cardiolipin by transferring a phosphatidyl group from a second CDP-diacylglycerol to PG. It requires a divalent metal cation cofactor.

Reactions among these elements:
1. Dihydroxyacetone phosphate + NADH => Glycerol 3-phosphate + NAD; enzyme: Glycerol-3-phosphate dehydrogenase [NAD(+)], cytoplasmic (Gpd1)
2. Octanoyl-CoA + Glycerol 3-phosphate => Coenzyme A + LysoPA(8:0/0:0); enzyme: Glycerol-3-phosphate acyltransferase (Gpam)
3. LysoPA(8:0/0:0) + Pentadecanoyl-CoA => Coenzyme A + PA(8:0/15:0); enzyme: 1-Acyl-sn-glycerol-3-phosphate acyltransferase epsilon

Proteins:
Glycerol-3-phosphate dehydrogenase [NAD(+)], cytoplasmic (Gpd1, P13707); Glycerol-3-phosphate dehydrogenase [NAD(+)], cytoplasmic (Gpd1, Q5DTS5); 1-Acyl-sn-glycerol-3-phosphate acyltransferase epsilon (Agpat5, Q9D1E8); 1-acyl-sn-glycerol-3-phosphate acyltransferase epsilon (Agpat5, Q8CGN6); Phosphatidate cytidylyltransferase 2 (Cds2, Q99L43); Phosphatidate cytidylyltransferase 2 (Cds2, Q6NSU1); CDP-diacylglycerol--glycerol-3-phosphate 3-phosphatidyltransferase, mitochondrial (Pgs1, Q8BHF7); CDP-diacylglycerol--glycerol-3-phosphate 3-phosphatidyltransferase, mitochondrial (Pgs1, Q8R4R7); Phosphatidylglycerophosphatase and protein-tyrosine phosphatase 1 (Ptpmt1, Q66GT5); Phosphatidylglycerophosphatase and protein-tyrosine phosphatase 1 (Ptpmt1, Q9D622); Glycerol-3-phosphate acyltransferase; Cardiolipin synthase

Genes in the diagram:
Gpam, Crls1

Metabolites:
Coenzyme A; Cytidine monophosphate; Cytidine triphosphate; Dihydroxyacetone phosphate; Glycerol 3-phosphate; Hydrogen Ion; LysoPA(8:0/0:0); NAD; NADH; Octanoyl-CoA; PA(8:0/15:0); Pentadecanoyl-CoA; PG(16:0/16:0); Phosphate; Pyrophosphate; Water

References:
PMID 3027100, PMID 3755721, PMID 3015943, PMID 1721057, PMID 16682971, PMID 16141072